One subsystem of AGORA2 Bacillus cereus HuA2 1, a genome-scale metabolic model of Bacillus cereus HuA2 1, version 2.01: 3 reactions and 3 genes.

- S-Adenosyl-L-methionine + Phospholipid olefinic fatty acid <-> S-Adenosyl-L-homocysteine + proton + Phospholipid methylene fatty acid in the cytosol. S-Adenosyl-L-methionine:unsaturated-phospholipid methyltransferase, encoded by IG3_RS04730.
- Avermectin B2a aglycone + S-Adenosyl-L-methionine <-> S-Adenosyl-L-homocysteine + Avermectin A2a aglycone + proton in the cytosol. S-Adenosyl-L-methionine: Avermectin B2a aglycone methyltransferase, encoded by WP_002134980.1 or IG3_RS03240.
- S-Adenosyl-L-methionine + Epinorgalanthamine <-> S-Adenosyl-L-homocysteine + Galanthamine + proton in the cytosol. S-adenosyl-L-homocysteine:Norgalanthamine N-methyltransferase, encoded by WP_002134980.1 or IG3_RS03240.

Genes: IG3_RS04730, WP_002134980.1, IG3_RS03240

Subsystem: Isoquinoline alkaloid biosynthesis